iRM588 (opencobra/m_model_collection): Cofactor and Prosthetic Group Biosynthesis
Organism: Geobacter sulfurreducens PCA
63 reactions and 51 genes.
The model file names no subsystems; reactions are grouped by the subsystem or pathway that their identifiers have in BiGG, VMH, KEGG or MetaCyc, so a group may be only a fragment of its pathway.

reaction | equation | compartment | EC | gene rule | PMID
ACBIPGT: Adenosyl cobinamide phosphate guanyltransferase | h + adcobap + gtp → ppi + adgcoba | cytoplasm | 2.7.7.62 | GSU3010 | -
ADOCBLS: Adenosylcobalamin 5'-phosphate synthase | rdmbzi + 0.5 h + 0.5 nad + adgcoba → gmp + 0.5 nadh + cobamcoa | cytoplasm | 2.7.8.26 | GSU3008 | -
ADCS: 4-amino-4-deoxychorismate synthase | chor + gln-L → glu-L + 4adcho | cytoplasm | 2.6.1.85 | GSU0523 | -
ADCL: 4-aminobenzoate synthase | 4adcho → pyr + h + 4abz | cytoplasm | 4.1.3.38 | GSU0523 | -
DXPS: 1-deoxy-D-xylulose 5-phosphate synthase | pyr + h + g3p → dxyl5p + co2 | cytoplasm | 2.2.1.7 | GSU1764 or GSU0686 | -
DHFS: Dihydrofolate synthase | glu-L + atp + dhpt → pi + h + adp + dhf | cytoplasm | 6.3.2.12, 6.3.2.17 | GSU2368 | -
DHFR: Dihydrofolate reductase | nadph + h + dhf ⇌ nadp + thf | cytoplasm | 1.5.1.3 | GSU0571 | -
GLUTRS: Glutamyl-tRNA synthetase | glu-L + trnaglu + atp → ppi + glutrna + h + amp | cytoplasm | 6.1.1, 6.1.1.17, 6.1.1.24 | GSU1329 or GSU1219 | -
GLUTRR: Glutamyl-tRNA reductase | glutrna + 2 h + nadph → trnaglu + nadp + glu1sa | cytoplasm | 1.2.1.70 | GSU3284 | -
G1SAT: Glutamate-1-semialdehyde aminotransferase | glu1sa ⇌ 5aop | cytoplasm | 5.4.3.8 | GSU0337 | -
PPBNGS: Porphobilinogen synthase | 2 5aop → 2 h2o + h + ppbng | cytoplasm | 4.2.1.24 | GSU0135 | -
HMBS: Hydroxymethylbilane synthase | h2o + 4 ppbng → hmbil + 4 nh4 | cytoplasm | 2.5.1.61, 4.3.1.8 | GSU3285 | -
UPP3S: Uroporphyrinogen-III synthase | hmbil → uppg3 + h2o | cytoplasm | 4.2.1.75 | GSU3286 | -
UPP3MT: Uroporphyrinogen methyltransferase | uppg3 + 2 amet → shcl + h + 2 ahcys | cytoplasm | 2.1.1.107 | GSU3282 or GSU3286 | -
UPPDC1: Uroporphyrinogen decarboxylase (uroporphyrinogen III) | uppg3 + 4 h → 4 co2 + cpppg3 | cytoplasm | 4.1.1.37 | GSU3453 | -
CPPPGO: Coproporphyrinogen oxidase (O2 required) | 2 h + o2 + cpppg3 → 2 h2o + 2 co2 + pppg9 | cytoplasm | 1.3.3.3 | GSU0012 | -
PPPGO: Protoporphyrinogen oxidase (aerobic) | 1.5 o2 + pppg9 → 3 h2o + ppp9 | cytoplasm | 1.3.3.4 | GSU0012 | -
FCLT: Ferrochelatase | fe2 + ppp9 → pheme + h | cytoplasm | 4.99.1.1 | GSU3312 | -
APRAUR: 5-amino-6-(5-phosphoribosylamino)uracil reductase | nadph + h + 5apru → nadp + 5aprbu | cytoplasm | 1.1.1.193 | GSU1688 | -
PMDPHT: Pyrimidine phosphatase | h2o + 5aprbu → pi + 4r5au | cytoplasm | 3.1.3.-, 3.1.3.104 | - | -
RBFSa: Riboflavin synthase | db4p + 4r5au → 2 h2o + pi + dmlz | cytoplasm | 2.5.1.78, 2.5.1.9 | GSU1689 or GSU1691 | -
RBFSb: Riboflavin synthase | 2 dmlz → ribflv + 4r5au | cytoplasm | 2.5.1.9 | GSU1689 or GSU1691 | -
RBFK: Riboflavin kinase | atp + ribflv → h + adp + fmn | cytoplasm | 2.7.1.26 | GSU1487 | -
FMNAT: FMN adenylyltransferase | h + atp + fmn → ppi + fad | cytoplasm | 2.7.7.2 | GSU1487 | -
ASP1DC: Aspartate 1-decarboxylase | asp-L + h → co2 + ala-B | cytoplasm | 4.1.1.11, 4.1.1.15 | GSU1707 | -
PANTS: Pantothenate synthase | pant-R + ala-B + atp → ppi + h + pnto-R + amp | cytoplasm | 6.3.2.1 | GSU1706 | -
PNTK: Pantothenate kinase | atp + pnto-R → h + adp + 4ppan | cytoplasm | 2.7.1.33 | - | -
DB4PS: 3,4-Dihydroxy-2-butanone-4-phosphate synthase | ru5p-D → db4p + h + for | cytoplasm | 4.1.99.12 | GSU1690 | -
DBTS: Dethiobiotin synthase | co2 + dann + atp → dtbt + pi + 3 h + adp | cytoplasm | 6.3.3.3 | GSU1583 or GSU1681 | -
DMPPS: 1-hydroxy-2-methyl-2-(E)-butenyl 4-diphosphate reductase (dmpp) | h + nadh + h2mb4p → h2o + nad + dmpp | cytoplasm | 1.17.1.2 | - | -
DMATT: Dimethylallyltranstransferase | ipdp + dmpp → ppi + grdp | cytoplasm | 2.5.1.1 | GSU1765 | -
GRTT: Geranyltranstransferase | grdp + ipdp → ppi + frdp | cytoplasm | 2.5.1.10 | GSU1765 | -
OCTDPS: Octaprenyl pyrophosphate synthase | frdp + 5 ipdp → 5 ppi + octdp | cytoplasm | 2.5.1.90 | - | -
DHNAOT: 1,4-dihydroxy-2-naphthoate octaprenyltransferase | octdp + nad + dhna → ppi + co2 + nadh + 2dmmq8 | cytoplasm | - | - | -
AMMQT8_2: S-adenosylmethione:2-demethylmenaquinone methyltransferase | 2dmmq8 + amet → mqn8 + h + ahcys | cytoplasm | - | - | -
HBZOPT: Hydroxybenzoate octaprenyltransferase | octdp + 4hbz → ppi + 3ophb | cytoplasm | 2.5.1.39 | GSU1502 or GSU0439 | -
OPHBDC: Octaprenyl-hydroxybenzoate decarboxylase | h + 3ophb → co2 + 2oph | cytoplasm | 4.1.1.98 | GSU0440 | -
DPCOAK: Dephospho-CoA kinase | dpcoa + atp → h + adp + coa | cytoplasm | 2.7.1.24 | GSU0513 | -
GTPDPK: GTP diphosphokinase | atp + gtp → h + gdptp + amp | cytoplasm | 2.7.6.5 | GSU2236 | -
HMPK1: Hydroxymethylpyrimidine kinase (ATP) | atp + 4ahmmp → adp + h + 4ampm | cytoplasm | 2.7.1.49 | GSU0605 | -
PMPK: Phosphomethylpyrimidine kinase | atp + 4ampm → adp + 2mahmp | cytoplasm | 2.7.4.7 | GSU0605 | -
TMPPP: Thiamine-phosphate diphosphorylase | 4mpetz + h + 2mahmp → ppi + thmmp | cytoplasm | 2.5.1.3 | GSU0587 | -
TMPK: Thiamine-phosphate kinase | thmmp + atp → adp + thmpp | cytoplasm | 2.7.4.16 | GSU3194 | -
OXGDC2: 2-oxoglutarate decarboxylase | akg + 2 h + thmpp → co2 + ssaltpp | cytoplasm | 4.1.1.71 | - | -
SHCHCS2: 2-succinyl-6-hydroxy-2,4-cyclohexadiene 1-carboxylate synthase | ichor + ssaltpp → pyr + 2shchc + h + thmpp | cytoplasm | - | - | -
SUCBZS: O-succinylbenzoate-CoA synthase | 2shchc → h2o + sucbz | cytoplasm | 4.2.1.113 | - | -
SUCBZL: O-succinylbenzoate-CoA ligase | sucbz + atp + coa → ppi + sbzcoa + amp | cytoplasm | 6.2.1.26 | - | -
NPHS: Naphthoate synthase | sbzcoa → dhna + coa | cytoplasm | 4.1.3.36 | - | -
ICHORT: Isochorismatase | h2o + ichor → pyr + 23ddhb | cytoplasm | 3.3.2.1 | GSU0569 | -
IPDPS: 1-hydroxy-2-methyl-2-(E)-butenyl 4-diphosphate reductase (ipdp) | h + nadh + h2mb4p → h2o + nad + ipdp | cytoplasm | 1.17.1.2 | - | -
MEPCT: 2-C-methyl-D-erythritol 4-phosphate cytidylyltransferase | ctp + h + 2me4p → ppi + 4c2me | cytoplasm | 2.7.7.60 | GSU3368 | -
CDPMEK: 4-(cytidine 5'-diphospho)-2-C-methyl-D-erythritol kinase | 4c2me + atp → h + adp + 2p4c2me | cytoplasm | 2.7.1.148 | GSU0660 | -
MECDPS: 2-C-methyl-D-erythritol 2,4-cyclodiphosphate synthase | 2p4c2me → 2mecdp + cmp | cytoplasm | 4.6.1.12 | GSU3367 | -
MOHMT: 3-methyl-2-oxobutanoate hydroxymethyltransferase | h2o + 3mob + mlthf → 2dhp + thf | cytoplasm | 2.1.2.11 | GSU1705 | -
DPR: 2-dehydropantoate 2-reductase | 2dhp + nadph + h → pant-R + nadp | cytoplasm | 1.1.1.169 | GSU2683 | -
NADK: NAD kinase | nad + atp → h + adp + nadp | cytoplasm | 2.7.1.23 | GSU2065 | -
NADS1: NAD synthase (nh3) | nh4 + atp + dnad → ppi + h + nad + amp | cytoplasm | 6.3.1.5, 6.3.5.1 | GSU0651 or GSU0652 | -
NNAM: Nicotinamidase | h2o + ncam → nh4 + nac | cytoplasm | 3.5.1.19 | GSU2290 | -
PPCDC: Phosphopantothenoylcysteine decarboxylase | h + 4ppcys → co2 + pan4p | cytoplasm | 4.1.1.36 | GSU1124 | -
QULNS: Quinolinate synthase | dhap + iasp → 2 h2o + pi + quln | cytoplasm | 2.5.1.72 | GSU0021 | -
NNDPR: Nicotinate-nucleotide diphosphorylase (carboxylating) | prpp + quln + 2 h → ppi + co2 + nicrnt | cytoplasm | 2.4.2.19 | GSU1936 or GSU2963 | -
NNDMBRT: Nicotinate-nucleotide dimethylbenzimidazole phosphoribosyltransferase | dmbzid + nicrnt → 5prdmbz + h + nac | cytoplasm | 2.4.2.21 | GSU3009 | -
SHCHF: Sirohydrochlorin ferrochelatase | fe2 + srch → 2 h + sheme | cytoplasm | 4.99.1.4 | GSU3282 or GSU3286 | -

Genes: GSU3010, GSU0523, GSU3008, GSU1688, GSU1707, GSU0660, GSU0012, GSU1690, GSU1583, GSU1681, GSU0571, GSU2368, GSU1765, GSU0513, GSU2683, GSU1764, GSU0686, GSU3312, GSU1487, GSU0337, GSU3284, GSU1329, GSU1219, GSU2236, GSU1502, GSU0439, GSU3285, GSU0605, GSU0569, GSU3367, GSU3368, GSU1705, GSU2065, GSU0651, GSU0652, GSU2290, GSU3009, GSU1936, GSU2963, GSU0440, GSU1706, GSU0135, GSU1124, GSU0021, GSU1689, GSU1691, GSU3282, GSU3286, GSU3194, GSU0587, GSU3453